arsenic detoxification (mammals) in Streptomyces coelicolor A3(2)
Subsystem of iKS1317 (SysBioChalmers/Sco-GEM), a genome-scale metabolic model of Streptomyces coelicolor A3(2). It holds 1 reaction.
The model file names no subsystems; reactions are grouped by the subsystem or pathway that their identifiers have in BiGG, VMH, KEGG or MetaCyc, so a group may be only a fragment of its pathway.

Boundary reactions, extracellular, leaves the system: arsenite.